Cardiolipin Biosynthesis CL(16:1(9Z)/19:0cycw7/16:1(9Z)/14:0) (SMP0671695)

Organism: Escherichia coli DORA_B_14
Category: Metabolite Pathway / Metabolic

Summary:
Phospholipids are membrane components in E. coli. The major phospholipids of E. coli are phosphatidylethanolamine, phosphatidylglycerol, and cardiolipin. All phospholipids contain sn-glycerol-3-phosphate esterified with fatty acids at the sn-1 and sn-2 positions. The reaction starts from a glycerone phosphate (dihydroxyacetone phosphate) produced in glycolysis. The glycerone phosphate is transformed into an sn-glycerol 3-phosphate (glycerol 3 phosphate) by NADPH-driven glycerol-3-phosphate dehydrogenase. sn-Glycerol 3-phosphate is transformed to a 1-acyl-sn-glycerol 3-phosphate (lysophosphatidic acid). This can be achieved by an sn-glycerol-3-phosphate acyltransferase that interacts either with a long-chain acyl-CoA or with an acyl-[acp]. The 1-acyl-sn-glycerol 3-phosphate is transformed into a 1,2-diacyl-sn-glycerol 3-phosphate (phosphatidic acid) through a 1-acylglycerol-3-phosphate O-acyltransferase. This compound is then converted into a CPD-diacylglycerol through a CTP phosphatidate cytididyltransferase. CPD-diacylglycerol can be transformed either into an L-1-phosphatidylserine or an L-1-phosphatidylglycerol-phosphate through a phosphatidylserine synthase or a phosphatidylglycerophosphate synthase, respectively. The L-1-phosphatidylserine transforms into L-1-phosphatidylethanolamine through a phosphatidylserine decarboxylase. On the other hand, L-1-phosphatidylglycerol-phosphate gets transformed into an L-1-phosphatidyl-glycerol through a phosphatidylglycerophosphatase. These 2 products combine to produce a cardiolipin and an ethanolamine. The L-1 phosphatidyl-glycerol can also interact with cardiolipin synthase resulting in a glycerol and a cardiolipin.

References:
PMID 8041620, PMID 9278503, PMID 16738553, PMID 10074094, PMID 6251087, PMID 6997313, PMID 1557036, PMID 2995358, PMID 2002065, PMID 9205837, PMID 3042771, PMID 7610040, PMID 3003065, PMID 8195097, PMID 9097040, PMID 2846511, PMID 8940025